EMBL GEMs Porphyromonas endodontalis ATCC 35406: Threonine and Lysine Metabolism
Organism: Porphyromonas endodontalis ATCC 35406
9 reactions and 6 genes.
The model file names no subsystems; reactions are grouped by the subsystem or pathway that their identifiers have in BiGG, VMH, KEGG or MetaCyc, so a group may be only a fragment of its pathway.

- L-Aspartate 4-semialdehyde + Nicotinamide adenine dinucleotide phosphate + Phosphate <-> 4-Phospho-L-aspartate + H+ + Nicotinamide adenine dinucleotide phosphate - reduced in the cytosol. Aspartate-semialdehyde dehydrogenase (EC 1.2.1.11), encoded by LA319_RS02740 [WP_040580805_1].
- L-Aspartate + ATP <-> 4-Phospho-L-aspartate + ADP in the cytosol. Aspartate kinase (EC 2.7.2.4), encoded by LA319_RS07610 [WP_004335411_1].
- L-Allo-threonine + Nicotinamide adenine dinucleotide phosphate <-> L-2-Amino-3-oxobutanoate + H+ + Nicotinamide adenine dinucleotide phosphate - reduced in the cytosol. L-allo-threonine dehydrogenase (EC 1.1.1.381), encoded by LA319_RS07055 [WP_004334074_1].
- L-Aspartate 4-semialdehyde + Pyruvate -> 2,3-Dihydrodipicolinate + H+ + 2 H2O in the cytosol. Dihydrodipicolinate synthase, encoded by dapA [WP_004334281_1].
- 2,3-Dihydrodipicolinate + H+ + Nicotinamide adenine dinucleotide phosphate - reduced -> Nicotinamide adenine dinucleotide phosphate + 2,3,4,5-Tetrahydrodipicolinate in the cytosol. Dihydrodipicolinate reductase (NADPH) (EC 1.3.1.26), encoded by LA319_RS06545 [WP_040581016_1].
- H2O + Succinyl-CoA + 2,3,4,5-Tetrahydrodipicolinate -> Coenzyme A + N-Succinyl-2-L-amino-6-oxoheptanedioate in the cytosol. Tetrahydrodipicolinate succinylase (EC 2.3.1.117), encoded by LA319_RS05665 [WP_004334833_1].
- 2-Oxoglutarate + N-Succinyl-LL-2,6-diaminoheptanedioate <-> L-Glutamate + N-Succinyl-2-L-amino-6-oxoheptanedioate in the cytosol. Succinyldiaminopimelate transaminase (EC 2.6.1.17), no gene assigned.
- H2O + N-Succinyl-LL-2,6-diaminoheptanedioate -> LL-2,6-Diaminoheptanedioate + Succinate in the cytosol. Succinyl-diaminopimelate desuccinylase (EC 3.5.1.18), no gene assigned.
- LL-2,6-Diaminoheptanedioate <-> Meso-2,6-Diaminoheptanedioate in the cytosol. Diaminopimelate epimerase (EC 5.1.1.7), no gene assigned.

Genes: LA319_RS02740, LA319_RS07610, LA319_RS07055, LA319_RS06545, dapA, LA319_RS05665